Mergem of Model Exported from COBRA Toolbox translated to bigg (mergem v1.1.0) (felipeg210303/GEMcompare): Exchange and demand reactions
Organism: an organism or community that the file does not name
137 reactions.

Boundary reactions, extracellular space, leaves the system: 2 Hydroxymethyl phenol; D Glycerate 2 phosphate; 2_Phosphoglycolate; 3 aminobutanoic acid; 3 AMP; 3 CMP; Guanosine 3 phosphate; 3 Phospho D glycerate; 3 UMP; 5 Methylthio D ribose; 6 Phospho D gluconate; Acetate; beta_Alanine; ala_L_Thr_L; ala_L_asp_L; L_Alanine; Ala_Gln; ala_L_glu_L; L_alanylglycine; Ala_His; Ala_Leu; D Alanyl D alanine; Allantoin; Antimonite_Sb; L_Arabinose; L Arginine phosphate; Arsenate; arsenite; Bile_acid; butanesulfonate; Chitobiose; L_Citrulline; Co2; Cytosine; Cu2; D_Cysteine; L_Cystine; Dihydroxyacetone; Djenkolate; Ectoine C6H12N2O2; ethanesulfonate; Ferrichrome; Ferroxamine; D_Fructose; D Glucose 1 phosphate; D_Galactarate; D_Galacturonate; D Glucosamine 6 phosphate; D_Gluconate; D_Glucuronate; Glyoxylate; Gly asn L C6H11N3O4; Gly asp L C6H9N2O5; Gly_Gln; Gly glu L C7H11N2O5; Gly_Met; Gly pro L C7H12N2O3; Glycerol; Glycogen C6H10O5; GMP; Hydroquinone; Isocitrate; myo_Inositol; Isethionate; L_Lactate; Lanthionine; Lactose; L_Leucine; Lipoate; Maltotriose; D Mannose 1 phosphate; Melibiose; met_L_ala_L; L methionine R oxide; L Methionine S oxide; Mn2; Molybdate; Nicotinate; Ni2; Nitrite; Nitrate; L_Ornithine; Palatinose; Phosphoenolpyruvate; proline_betaine; D O Phosphoserine; O Phospho L serine; Puromycin; Pyruvate; Raffinose; D_Ribose; Riboflavin; L_Rhamnose; Spermidine; Sulfoacetate; Thioglycolate; Thymine; Trimetaphosphate; UMP; Urate; L_Valine; Xanthine; Xanthosine; D_Xylose; Zinc.
Boundary reactions, cytoplasm, leaves the system: alpha L Arabinan; Mature Bacillus subtilis amylase; Reduced_glutathione; alpha Methyl D glucoside; beta_Methylglucoside; Starch; Mature Bacillus subtilis subtilisin; Trehalose.
Boundary reactions, extracellular space, both ways: CO2; D_Glucose; K; Mg; Sodium; Ammonium; Sulfate.
Boundary reactions, compartment f, enters the system: PM_PGI; PM_TPI; PM_PGK; PM_PGM; PM_ENO; PM_ICDHy; PM_FUM; PM_MDH; PM_PTAr; PM_LDH_L; PM_PGCDr; PM_MICITL.
Boundary reactions, cytoplasm, enters the system: PM_GAPD_NAD; PM_G6PDH; PM_CS; PM_OXADC; PM_OXGDC.